One subsystem of Gut microbiome atlas model msp_0808, a genome-scale metabolic model of [Clostridium] sp. CAG:288 (metagenomic species pangenome msp_0808): 5 reactions.
The model file names no subsystems; reactions are grouped by the subsystem or pathway that their identifiers have in BiGG, VMH, KEGG or MetaCyc, so a group may be only a fragment of its pathway.

reaction | equation | compartment | EC | gene rule | PMID
(R)-2-Methylmalate hydro-lyase | D-Citramalate <-> H2O + Citraconate | cytosol | 4.2.1.35 | - | -
rxn02751 | H2O + Citraconate <-> D-erythro-3-Methylmalate | cytosol | - | - | -
2-Isopropylmalate hydro-lyase | 2-Isopropylmalate <-> H2O + 2-Isopropylmaleate | cytosol | 4.2.1.33 | - | -
3-Isopropylmalate hydro-lyase | 3-Isopropylmalate <-> H2O + 2-Isopropylmaleate | cytosol | 4.2.1.33 | - | -
2-aceto-2-hydroxybutanoate synthase | Pyruvate + H+ + 2-Oxobutyrate -> CO2 + 2-Aceto-2-hydroxybutanoate | cytosol | 4.1.3.18 | - | -

Subsystem: Valine, leucine and isoleucine biosynthesis